Cardiolipin Biosynthesis CL(18:2(9Z,12Z)/18:4(6Z,9Z,12Z,15Z)/22:5(7Z,10Z,13Z,16Z,19Z)/22:5(4Z,7Z,10Z,13Z,16Z)) (SMP0657795)

Organism: Rattus norvegicus
Category: Metabolite Pathway / Metabolic

Summary:
Cardiolipin (CL) is an important component of the inner mitochondrial membrane where it constitutes about 20% of the total lipid composition. It is essential for the optimal function of numerous enzymes that are involved in mitochondrial energy metabolism (Wikipedia). Cardiolipin biosynthesis occurs mainly in the mitochondria, but there also exists an alternative synthesis route for CDP-diacylglycerol that takes place in the endoplasmic reticulum. This second route may supplement this pathway. All membrane-localized enzymes are coloured dark green in the image. First, dihydroxyacetone phosphate (or glycerone phosphate) from glycolysis is used by the cytosolic enzyme glycerol-3-phosphate dehydrogenase [NAD(+)] to synthesize sn-glycerol 3-phosphate. Second, the mitochondrial outer membrane enzyme glycerol-3-phosphate acyltransferase esterifies an acyl-group to the sn-1 position of sn-glycerol 3-phosphate to form 1-acyl-sn-glycerol 3-phosphate (lysophosphatidic acid or LPA). Third, the enzyme 1-acyl-sn-glycerol-3-phosphate acyltransferase converts LPA into phosphatidic acid (PA or 1,2-diacyl-sn-glycerol 3-phosphate) by esterifying an acyl-group to the sn-2 position of the glycerol backbone. PA is then transferred to the inner mitochondrial membrane to continue cardiolipin synthesis. Fourth, magnesium-dependent phosphatidate cytidylyltransferase catalyzes the conversion of PA into CDP-diacylglycerol. Fifth, CDP-diacylglycerol--glycerol-3-phosphate 3-phosphatidyltransferase synthesizes phosphatidylglycerophosphate (PGP). Sixth, phosphatidylglycerophosphatase and protein-tyrosine phosphatase dephosphorylates PGP to form phosphatidylglycerol (PG). Last, cardiolipin synthase catalyzes the synthesis of cardiolipin by transferring a phosphatidyl group from a second CDP-diacylglycerol to PG. It requires a divalent metal cation cofactor.

References:
PMID 15057822, PMID 22673903, PMID 15489334, PMID 15632090